# Cardiolipin Biosynthesis CL(20:5(5Z,8Z,11Z,14Z,17Z)/20:2(11Z,14Z)/20:2(11Z,14Z)/20:5(5Z,8Z,11Z,14Z,17Z)) (SMP0713426)

Organism: Rattus norvegicus
Category: Metabolite Pathway / Metabolic

## Description
Cardiolipin (CL) is an important component of the inner mitochondrial membrane where it constitutes about 20% of the total lipid composition. It is essential for the optimal function of numerous enzymes that are involved in mitochondrial energy metabolism (Wikipedia). Cardiolipin biosynthesis occurs mainly in the mitochondria, but there also exists an alternative synthesis route for CDP-diacylglycerol that takes place in the endoplasmic reticulum. This second route may supplement this pathway. All membrane-localized enzymes are coloured dark green in the image. First, dihydroxyacetone phosphate (or glycerone phosphate) from glycolysis is used by the cytosolic enzyme glycerol-3-phosphate dehydrogenase [NAD(+)] to synthesize sn-glycerol 3-phosphate. Second, the mitochondrial outer membrane enzyme glycerol-3-phosphate acyltransferase esterifies an acyl-group to the sn-1 position of sn-glycerol 3-phosphate to form 1-acyl-sn-glycerol 3-phosphate (lysophosphatidic acid or LPA). Third, the enzyme 1-acyl-sn-glycerol-3-phosphate acyltransferase converts LPA into phosphatidic acid (PA or 1,2-diacyl-sn-glycerol 3-phosphate) by esterifying an acyl-group to the sn-2 position of the glycerol backbone. PA is then transferred to the inner mitochondrial membrane to continue cardiolipin synthesis. Fourth, magnesium-dependent phosphatidate cytidylyltransferase catalyzes the conversion of PA into CDP-diacylglycerol. Fifth, CDP-diacylglycerol--glycerol-3-phosphate 3-phosphatidyltransferase synthesizes phosphatidylglycerophosphate (PGP). Sixth, phosphatidylglycerophosphatase and protein-tyrosine phosphatase dephosphorylates PGP to form phosphatidylglycerol (PG). Last, cardiolipin synthase catalyzes the synthesis of cardiolipin by transferring a phosphatidyl group from a second CDP-diacylglycerol to PG. It requires a divalent metal cation cofactor.

## References
PMID 15057822, PMID 22673903, PMID 15489334, PMID 15632090